One subsystem of Mycobacterium_tuberculosis_H37Rv_SEED_model (yw595/SEED), a genome-scale metabolic model of Mycobacterium tuberculosis H37Rv: 3 reactions and 2 genes.

1. Acetyl-CoA:D-glucosamine-1-phosphate N-acetyltransferase, EC 2.3.1.4
   Acetyl-CoA + D-Glucosamine1-phosphate => CoA + H+ + N-Acetyl-D-glucosamine1-phosphate  (cytosol)
   Genes: peg.1020

2. UTP:N-acetyl-alpha-D-glucosamine-1-phosphate uridylyltransferase, EC 2.7.7.23
   UTP + N-Acetyl-D-glucosamine1-phosphate <=> PPi + UDP-N-acetylglucosamine  (cytosol)
   Genes: peg.1020

3. D-Glucosamine 1-phosphate 1,6-phosphomutase, EC 5.4.2.2
   D-Glucosamine1-phosphate <=> D-Glucosamine phosphate  (cytosol)
   Genes: peg.3444

Subsystem: Sialic Acid Metabolism